# Cardiolipin Biosynthesis CL(i-12:0/i-12:0/i-20:0/18:2(9Z,11Z)) (SMP0051314, PW052222)

Organism: Homo sapiens
Category: Metabolite Pathway / Disease

## Summary
Cardiolipin (CL) is an important component of the inner mitochondrial membrane where it constitutes about 20% of the total lipid composition. It is essential for the optimal function of numerous enzymes that are involved in mitochondrial energy metabolism. (Wikipedia) Cardiolipin biosynthesis occurs mainly in the mitochondria, but there also exists an alternative synthesis route for CDP-diacylglycerol that takes place in the endoplasmic reticulum. This second route may supplement this pathway. All membrane-localized enzymes are coloured dark green in the image. First, dihydroxyacetone phosphate (or glycerone phosphate) from glycolysis is used by the cytosolic enzyme glycerol-3-phosphate dehydrogenase [NAD(+)] to synthesize sn-glycerol 3-phosphate. Second, the mitochondrial outer membrane enzyme glycerol-3-phosphate acyltransferase esterifies an acyl-group to the sn-1 position of sn-glycerol 3-phosphate to form 1-acyl-sn-glycerol 3-phosphate (lysophosphatidic acid or LPA). Third, the enzyme 1-acyl-sn-glycerol-3-phosphate acyltransferase converts LPA into phosphatidic acid (PA or 1,2-diacyl-sn-glycerol 3-phosphate) by esterifying an acyl-group to the sn-2 position of the glycerol backbone. PA is then transferred to the inner mitochondrial membrane to continue cardiolipin synthesis. Fourth, magnesium-dependent phosphatidate cytidylyltransferase catalyzes the conversion of PA into CDP-diacylglycerol. Fifth, CDP-diacylglycerol--glycerol-3-phosphate 3-phosphatidyltransferase synthesizes phosphatidylglycerophosphate (PGP). Sixth, phosphatidylglycerophosphatase and protein-tyrosine phosphatase dephosphorylates PGP to form phosphatidylglycerol (PG). Last, cardiolipin synthase catalyzes the synthesis of cardiolipin by transferring a phosphatidyl group from a second CDP-diacylglycerol to PG. It requires a divalent metal cation cofactor. Newly synthesized cardiolipins undergo remodeling, a process carried out by the enzyme tafazzin. A mutated tafazzin gene disrupts this post-synthetic remodeling and causes Barth syndrome (BTHS), an X-linked human disease (PMID: 16973164). BTHS patients seem to lack acyl specificity and consequently, many potential cardiolipin species can exist (PMID: 16226238).

## Proteins
Phosphatidate cytidylyltransferase 2 (CDS2, O95674); Cardiolipin synthase (CRLS1, Q9UJA2); CDP-diacylglycerol--glycerol-3-phosphate 3-phosphatidyltransferase, mitochondrial (PGS1, Q32NB8); Glycerol-3-phosphate acyltransferase 1, mitochondrial (GPAM, Q9HCL2); Glycerol-3-phosphate dehydrogenase [NAD(+)], cytoplasmic (GPD1, P21695); Phosphatidylglycerophosphatase and protein-tyrosine phosphatase 1 (PTPMT1, Q8WUK0); 1-acyl-sn-glycerol-3-phosphate acyltransferase epsilon (AGPAT5, Q9NUQ2)

## Metabolites
CDP-DG(i-12:0/i-12:0); CDP-DG(i-20:0/18:2(9Z,11Z)); CL(i-12:0/i-12:0/i-20:0/18:2(9Z,11Z)); Coenzyme A; Cytidine monophosphate; Cytidine triphosphate; Dihydroxyacetone phosphate; Glycerol 3-phosphate; Hydrogen Ion; Isododecanoyl-CoA; LPA(i-12:0/0:0); NAD; NADH; PA(i-12:0/i-12:0); PG(i-12:0/i-12:0); PGP(i-12:0/i-12:0); Phosphate; Pyrophosphate; Water

## Reactions and transport
1. NADH + Dihydroxyacetone phosphate + Hydrogen Ion => NAD + Glycerol 3-phosphate; enzyme: Glycerol-3-phosphate dehydrogenase [NAD(+)], cytoplasmic (GPD1)
2. Isododecanoyl-CoA + Glycerol 3-phosphate => Coenzyme A + LPA(i-12:0/0:0); enzyme: Glycerol-3-phosphate acyltransferase 1, mitochondrial (GPAM)
3. LPA(i-12:0/0:0) + Isododecanoyl-CoA => Coenzyme A + PA(i-12:0/i-12:0); enzyme: 1-acyl-sn-glycerol-3-phosphate acyltransferase epsilon (AGPAT5)
4. PA(i-12:0/i-12:0) + Cytidine triphosphate => Pyrophosphate + CDP-DG(i-12:0/i-12:0); enzyme: Phosphatidate cytidylyltransferase 2 (CDS2); EC 2.7.7.41
5. CDP-DG(i-12:0/i-12:0) + Glycerol 3-phosphate => Cytidine monophosphate + PGP(i-12:0/i-12:0); enzyme: CDP-diacylglycerol--glycerol-3-phosphate 3-phosphatidyltransferase, mitochondrial (PGS1); EC 2.7.8.5
6. Water + PGP(i-12:0/i-12:0) => PG(i-12:0/i-12:0) + Phosphate; enzyme: Phosphatidylglycerophosphatase and protein-tyrosine phosphatase 1 (PTPMT1)
7. PG(i-12:0/i-12:0) + CDP-DG(i-20:0/18:2(9Z,11Z)) => Cytidine monophosphate + CL(i-12:0/i-12:0/i-20:0/18:2(9Z,11Z)); enzyme: Cardiolipin synthase (CRLS1)

## Linked pathways
Glycolysis via Dihydroxyacetone phosphate

## References
PMID 16678169, PMID 21173190, PMID 22409430, PMID 18238778, PMID 16460752, PMID 24549054, PMID 7772607, PMID 14702039, PMID 17974005